One subsystem of AGORA2 Pseudomonas putida S12, a genome-scale metabolic model of Pseudomonas putida S12, version 2.01: 4 reactions and 6 genes.
Reactions are grouped by the subsystem they have in other AGORA2 strains.

1. 2,5-dioxopentanoate:NADP+ 5-oxidoreductase, EC 1.2.1.3, 1.2.1.26
   2,5-Dioxopentanoate + H2O + NADP+ <-> 2-Oxoglutarate + 2 H+ + NADPH  (cytoplasm)
   Genes: RPPX_RS02910 or RPPX_RS20365

2. arabinose-5-phosphate isomerase, EC 5.3.1.13
   D-ribulose 5-phosphate(2-) <-> D-Arabinose 5-phosphate  (cytoplasm)
   Genes: RPPX_RS16460 or RPPX_RS04330

3. altronate hydrolase, EC 4.2.1.7
   D-Altronate -> 2-Dehydro-3-deoxy-D-gluconate + H2O  (cytoplasm)
   Genes: RPPX_RS24040

4. L-ribulose-5-phosphate 3-epimerase
   L-Ribulose 5-phosphate <-> L-Xylulose 5-phosphate  (cytoplasm)
   Genes: 1215087.3.5704_38.peg

Subsystem: Pentose and glucuronate interconversions